Phenylalanine, tyrosine and tryptophan biosynthesis in Buchnera aphidicola subsp. Acyrthosiphon pisum (strain 5A)
Subsystem of Path2Models BMID000000140309, a genome-scale metabolic model of Buchnera aphidicola subsp. Acyrthosiphon pisum (strain 5A). It holds 26 reactions and 27 genes.
The model assigns no subsystems; reactions are grouped by the KEGG pathway of their KEGG reaction, so a group may be only a fragment of its pathway. Arrows are two-way because the pipeline did not curate directions.

reaction | equation | compartment | EC | gene rule | PMID
MNXR5139_i: L-serine hydro-lyase [adding 1-C-(indol-3-yl)glycerol 3-phosphate; L-tryptophan and glyceraldehyde-3-phosphate-forming] | H2O + D-glyceraldehyde 3-phosphate + L-tryptophan zwitterion ⇌ L-serine + (1S,2R)-1-C-(indol-3-yl)glycerol 3-phosphate(2-) | intracellular | 4.2.1.20 | BUAP5A_272 or MetaCyc_BU277_MONOMER or MetaCyc_BU278_MONOMER | -
MNXR5141_i: (1S,2R)-1-C-(indol-3-yl)glycerol 3-phosphate D-glyceraldehyde-3-phosphate-lyase | indole + D-glyceraldehyde 3-phosphate ⇌ (1S,2R)-1-C-(indol-3-yl)glycerol 3-phosphate(2-) | intracellular | 4.1.2.8, 4.2.1.20 | BUAP5A_272 | -
MNXR3091_i: 1-(2-Carboxyphenylamino)-1-deoxy-D-ribulose-5-phosphate carboxy-lyase(cyclizing) | H(+) + 1-(2-carboxylatophenylamino)-1-deoxy-D-ribulose 5-phosphate(3-) ⇌ CO(2) + H2O + (1S,2R)-1-C-(indol-3-yl)glycerol 3-phosphate(2-) | intracellular | 4.1.1.48 | BUAP5A_274 or MetaCyc_BU279_MONOMER | -
MNXR4404_i: prephenate hydro-lyase (decarboxylating; phenylpyruvate-forming) | H(+) + prephenate ⇌ CO(2) + H2O + keto-phenylpyruvate | intracellular | 1.3.1.12, 4.2.1.51, 4.2.1.91 | BUAP5A_385 or MetaCyc_BU392_MONOMER | -
MNXR8552_i: L-arogenate hydro-lyase (decarboxylating; L-phenylalanine-forming) | H(+) + L-arogenate(1-) ⇌ CO(2) + H2O + L-phenylalanine | intracellular | 4.2.1.51, 4.2.1.91 | BUAP5A_385 | -
MNXR32168_i: L-Phenylalanine:2-oxoglutarate aminotransferase | 2-oxoglutarate + L-phenylalanine ⇌ keto-phenylpyruvate + L-glutamate | intracellular | 2.6.1.1, 2.6.1.24, 2.6.1.42, 2.6.1.5, 2.6.1.57, 2.6.1.58, 2.6.1.60, 2.6.1.7, 2.6.1.9 | BUAP5A_099 | -
MNXR32524_i: L-tyrosine:2-oxoglutarate aminotransferase | 2-oxoglutarate + L-tyrosine zwitterion ⇌ 3-(4-hydroxyphenyl)pyruvate + L-glutamate | intracellular | 2.6.1.1, 2.6.1.5, 2.6.1.57, 2.6.1.9 | BUAP5A_099 | -
MNXR14134_i: L-Tyrosine:oxygen oxidoreductase (deaminating) | H(+) + H2O + dioxygen + L-tyrosine zwitterion ⇌ H(+) + NH4(+) + 3-(4-hydroxyphenyl)pyruvate + hydrogen peroxide | intracellular | 1.4.3.2 | BUAP5A_099 | -
MNXR18726_i: L-tyrosine:pyruvate aminotransferase | pyruvate + L-tyrosine zwitterion ⇌ 3-(4-hydroxyphenyl)pyruvate + L-alanine zwitterion | intracellular | 2.6.1.58 | BUAP5A_099 | -
MNXR8072_i: L-phenylalanine:pyruvate aminotransferase | pyruvate + L-phenylalanine ⇌ keto-phenylpyruvate + L-alanine zwitterion | intracellular | 2.6.1.58 | BUAP5A_099 | -
MNXR7121_i: L-phenylalanine:NAD+ oxidoreductase (deaminating) | H2O + NAD(+) + L-phenylalanine ⇌ H(+) + NADH(2-) + NH4(+) + keto-phenylpyruvate | intracellular | 1.4.1.20, 1.4.1.9 | BUAP5A_099 | -
MNXR56274_i: shikimate:NAD+ 3-oxidoreductase | H(+) + NADH(2-) + 3-Dehydroshikimate ⇌ shikimate + NAD(+) | intracellular | 1.1.1.-, 1.1.1.25, 1.1.1.282 | BUAP5A_486 | -
MNXR4842_i: ATP:shikimate 3-phosphotransferase | H(+) + 3-phosphoshikimate + ADP ⇌ ATP + shikimate | intracellular | 2.7.1.71 | BUAP5A_532 or MetaCyc_BU539_MONOMER | -
MNXR55917_i: Shikimate:NADP+ 3-oxidoreductase | H(+) + NADPH + 3-Dehydroshikimate ⇌ NADP(+) + shikimate | intracellular | 1.1.1.25, 1.1.1.282 | BUAP5A_486 or MetaCyc_BU493_MONOMER | -
MNXR59365_i: Shikimate:pyrroloquinoline-quinone 3-oxidoreductase | 3-Dehydroshikimate + pyrroloquinoline quinol(3-) ⇌ pyrroloquinoline quinone + shikimate | intracellular | 1.1.5.8, 1.1.99.25 | BUAP5A_486 | -
MNXR10200_i: L-Phenylalanine:oxygen oxidoreductase (deaminating) | H2O + dioxygen + L-phenylalanine ⇌ NH4(+) + keto-phenylpyruvate + hydrogen peroxide | intracellular | 1.4.3.2 | BUAP5A_099 | -
MNXR32743_i: Chorismate pyruvate-lyase (amino-accepting) | H(+) + anthranilate + pyruvate + L-glutamate ⇌ chorismate(2-) + L-glutamine zwitterion | intracellular | 4.1.3.27 | MetaCyc_BUPT01_MONOMER or MetaCyc_BUPT02_MONOMER or MetaCyc_BUPT04_MONOMER | -
MNXR1160_i: 5-O-(1-Carboxyvinyl)-3-phosphoshikimate phosphate-lyase (chorismate-forming) | chorismate(2-) + phosphate ⇌ 5-O-(1-carboxylatovinyl)-3-phosphonatoshikimate | intracellular | 4.2.3.5 | BUAP5A_095 or MetaCyc_BU097_MONOMER | -
MNXR4464_i: Phosphoenolpyruvate:3-phosphoshikimate 5-O-(1-carboxyvinyl)-transferase | 3-phosphoshikimate + phosphoenolpyruvate ⇌ 5-O-(1-carboxylatovinyl)-3-phosphonatoshikimate + phosphate | intracellular | 2.5.1.19 | BUAP5A_304 or MetaCyc_BU311_MONOMER | -
MNXR1159_i: Chorismate pyruvatemutase | chorismate(2-) ⇌ prephenate | intracellular | 5.4.99.5 | BUAP5A_385 or MetaCyc_BU392_MONOMER | -
MNXR5140_i: L-serine hydro-lyase (adding indole; L-tryptophan-forming) | H2O + L-tryptophan zwitterion ⇌ indole + L-serine | intracellular | 4.2.1.122, 4.2.1.20 | BUAP5A_272 | -
MNXR1486_i: Phosphoenolpyruvate:D-erythrose-4-phosphate C-(1-carboxyvinyl)transferase (phosphate hydrolysing, 2-carboxy-2-oxoethyl-forming) | H2O + D-erythrose 4-phosphate(2-) + phosphoenolpyruvate ⇌ 7-phospho-2-dehydro-3-deoxy-D-arabino-heptonate + phosphate | intracellular | 2.5.1.54, 4.1.2.15 | BUAP5A_122 or MetaCyc_BU124_MONOMER | -
MNXR1594_i: 2-Dehydro-3-deoxy-D-arabino-heptonate 7-phosphate phosphate-lyase (cyclyzing) | (-)-3-dehydroquinate + phosphate ⇌ 7-phospho-2-dehydro-3-deoxy-D-arabino-heptonate | intracellular | 4.2.3.4, 4.6.1.3 | BUAP5A_531 or MetaCyc_BU538_MONOMER | -
MNXR55047_i: N-(5-Phospho-D-ribosyl)anthranilate:pyrophosphate phosphoribosyl-transferase | anthranilate + 5-phosphoribosyl diphosphate ⇌ diphosphate(3-) + N-(5-phosphonato-beta-D-ribosyl)anthranilate | intracellular | 2.4.2.18 | BUAP5A_275 or MetaCyc_BU280_MONOMER | -
MNXR4422_i: N-(5-Phospho-beta-D-ribosyl)anthranilate ketol-isomerase | N-(5-phosphonato-beta-D-ribosyl)anthranilate ⇌ 1-(2-carboxylatophenylamino)-1-deoxy-D-ribulose 5-phosphate(3-) | intracellular | 5.3.1.24 | BUAP5A_274 or MetaCyc_BU279_MONOMER | -
MNXR55233_i: 3-Dehydroquinate hydro-lyase | H2O + 3-Dehydroshikimate ⇌ (-)-3-dehydroquinate | intracellular | 4.2.1.10 | BUAP5A_392 or MetaCyc_BU399_MONOMER | -

Genes: BUAP5A_272, MetaCyc_BU277_MONOMER, MetaCyc_BU278_MONOMER, BUAP5A_122, MetaCyc_BU124_MONOMER, BUAP5A_095, MetaCyc_BU097_MONOMER, BUAP5A_274, MetaCyc_BU279_MONOMER, BUAP5A_275, MetaCyc_BU280_MONOMER, BUAP5A_385, MetaCyc_BU392_MONOMER, BUAP5A_304, MetaCyc_BU311_MONOMER, BUAP5A_532, MetaCyc_BU539_MONOMER, BUAP5A_486, MetaCyc_BU493_MONOMER, BUAP5A_392, MetaCyc_BU399_MONOMER, BUAP5A_531, MetaCyc_BU538_MONOMER, BUAP5A_099, MetaCyc_BUPT01_MONOMER, MetaCyc_BUPT02_MONOMER, MetaCyc_BUPT04_MONOMER